CA2 (SystemsBioinformatics/pub-data): Transport, Inner Membrane (part 2 of 2)
Organism: an organism or community that the file does not name
149 reactions and 124 genes.
The model file names no subsystems; reactions are grouped by the subsystem or pathway that their identifiers have in BiGG, VMH, KEGG or MetaCyc, so a group may be only a fragment of its pathway.

80. L-methionine transport via ABC system (periplasm)
   ATP [cytosol] + H2O [cytosol] + L-Methionine [periplasm] -> ADP [cytosol] + Phosphate [cytosol] + H+ [cytosol] + L-Methionine [cytosol]
   Genes: (BP2816 and BP2817) or (BP2816 and BP2818) or (BP2816 and BP2817 and BP2818) or (BP3828 and BP3829 and BP3830 and BP3831)
   Note: RHEA: 29779;29780;29781;29782
MetaNetX (MNX) Equation: MNXR3503
BioCyc: META:RXN0-4522

81. Nickel transport out via antiport (periplasm)
   H+ [periplasm] + Potassium [periplasm] + Nickel [cytosol] -> H+ [cytosol] + Potassium [cytosol] + Nickel [periplasm]
   Genes: BP0828
   Note: MetaNetX (MNX) Equation: MNXR83451

82. Ornithine transport via ABC system (periplasm), EC 3.6.3.21
   ATP [cytosol] + H2O [cytosol] + Ornithine [periplasm] -> ADP [cytosol] + Phosphate [cytosol] + H+ [cytosol] + Ornithine [cytosol]
   Genes: BP1507 and BP1510
   Note: RHEA: 29883;29884;29885;29886
MetaNetX (MNX) Equation: MNXR51005
BioCyc: META:ABC-37-RXN

83. Phosphatidate transport via ABC system (n-C12:0, periplasm)
   ATP [cytosol] + H2O [cytosol] + 1,2-didodecanoyl-sn-glycerol 3-phosphate [cytosol] -> ADP [cytosol] + Phosphate [cytosol] + H+ [cytosol] + 1,2-didodecanoyl-sn-glycerol 3-phosphate [periplasm]
   Genes: BP0872 or BP2321
   Note: MetaNetX (MNX) Equation: MNXR69620

84. Phosphatidate transport via ABC system (n-C14:0, periplasm)
   ATP [cytosol] + H2O [cytosol] + 1,2-ditetradecanoyl-sn-glycerol 3-phosphate [cytosol] -> ADP [cytosol] + Phosphate [cytosol] + H+ [cytosol] + 1,2-ditetradecanoyl-sn-glycerol 3-phosphate [periplasm]
   Genes: BP0872 or BP2321
   Note: MetaNetX (MNX) Equation: MNXR83540

85. Phosphatidate transport via ABC system (n-C14:1, periplasm)
   ATP [cytosol] + H2O [cytosol] + 1,2-ditetradec-7-enoyl-sn-glycerol 3-phosphate [cytosol] -> ADP [cytosol] + Phosphate [cytosol] + H+ [cytosol] + 1,2-ditetradec-7-enoyl-sn-glycerol 3-phosphate [periplasm]
   Genes: BP0872 or BP2321
   Note: MetaNetX (MNX) Equation: MNXR69622

86. Phosphatidate transport via ABC system (n-C16:0, periplasm)
   ATP [cytosol] + H2O [cytosol] + 1,2-dihexadecanoyl-sn-glycerol 3-phosphate [cytosol] -> ADP [cytosol] + Phosphate [cytosol] + H+ [cytosol] + 1,2-dihexadecanoyl-sn-glycerol 3-phosphate [periplasm]
   Genes: BP0872 or BP2321
   Note: MetaNetX (MNX) Equation: MNXR83541

87. Phosphatidate transport via ABC system (n-C16:1, periplasm)
   ATP [cytosol] + H2O [cytosol] + 1,2-dihexadec-9-enoyl-sn-glycerol 3-phosphate [cytosol] -> ADP [cytosol] + Phosphate [cytosol] + H+ [cytosol] + 1,2-dihexadec-9-enoyl-sn-glycerol 3-phosphate [periplasm]
   Genes: BP0872 or BP2321
   Note: MetaNetX (MNX) Equation: MNXR69624

88. Phosphatidate transport via ABC system (n-C18:0, periplasm)
   ATP [cytosol] + H2O [cytosol] + 1,2-dioctadecanoyl-sn-glycerol 3-phosphate [cytosol] -> ADP [cytosol] + Phosphate [cytosol] + H+ [cytosol] + 1,2-dioctadecanoyl-sn-glycerol 3-phosphate [periplasm]
   Genes: BP0872 or BP2321
   Note: MetaNetX (MNX) Equation: MNXR83542

89. Phosphatidate transport via ABC system (n-C18:1, periplasm)
   ATP [cytosol] + H2O [cytosol] + 1,2-dioctadec-11-enoyl-sn-glycerol 3-phosphate [cytosol] -> ADP [cytosol] + Phosphate [cytosol] + H+ [cytosol] + 1,2-dioctadec-11-enoyl-sn-glycerol 3-phosphate [periplasm]
   Genes: BP0872 or BP2321
   Note: MetaNetX (MNX) Equation: MNXR69626

90. Phosphatidylethanolamine transport via ABC system (n-C12:0, periplasm)
   ATP [cytosol] + H2O [cytosol] + Phosphatidylethanolamine (didodecanoyl, n-C12:0) [cytosol] -> ADP [cytosol] + Phosphate [cytosol] + H+ [cytosol] + Phosphatidylethanolamine (didodecanoyl, n-C12:0) [periplasm]
   Genes: BP0872 or BP2321
   Note: MetaNetX (MNX) Equation: MNXR83593

91. Phosphatidylethanolamine transport via ABC system (n-C14:0, periplasm)
   ATP [cytosol] + H2O [cytosol] + Phosphatidylethanolamine (ditetradecanoyl, n-C14:0) [cytosol] -> ADP [cytosol] + Phosphate [cytosol] + H+ [cytosol] + Phosphatidylethanolamine (ditetradecanoyl, n-C14:0) [periplasm]
   Genes: BP0872 or BP2321
   Note: MetaNetX (MNX) Equation: MNXR83594

92. Phosphatidylethanolamine transport via ABC system (n-C14:1, periplasm)
   ATP [cytosol] + H2O [cytosol] + Phosphatidylethanolamine (ditetradec-7-enoyl, n-C14:1) [cytosol] -> ADP [cytosol] + Phosphate [cytosol] + H+ [cytosol] + Phosphatidylethanolamine (ditetradec-7-enoyl, n-C14:1) [periplasm]
   Genes: BP0872 or BP2321
   Note: MetaNetX (MNX) Equation: MNXR4144

93. Phosphatidylethanolamine transport via ABC system (n-C16:0, periplasm)
   ATP [cytosol] + H2O [cytosol] + Phosphatidylethanolamine (dihexadecanoyl, n-C16:0) [cytosol] -> ADP [cytosol] + Phosphate [cytosol] + H+ [cytosol] + Phosphatidylethanolamine (dihexadecanoyl, n-C16:0) [periplasm]
   Genes: BP0872 or BP2321
   Note: MetaNetX (MNX) Equation: MNXR69647

94. Phosphatidylethanolamine transport via ABC system (n-C16:1, periplasm)
   ATP [cytosol] + H2O [cytosol] + Phosphatidylethanolamine (dihexadec-9enoyl, n-C16:1) [cytosol] -> ADP [cytosol] + Phosphate [cytosol] + H+ [cytosol] + Phosphatidylethanolamine (dihexadec-9enoyl, n-C16:1) [periplasm]
   Genes: BP0872 or BP2321
   Note: MetaNetX (MNX) Equation: MNXR83595

95. Phosphatidylethanolamine transport via ABC system (n-C18:0, periplasm)
   ATP [cytosol] + H2O [cytosol] + Phosphatidylethanolamine (dioctadecanoyl, n-C18:0) [cytosol] -> ADP [cytosol] + Phosphate [cytosol] + H+ [cytosol] + Phosphatidylethanolamine (dioctadecanoyl, n-C18:0) [periplasm]
   Genes: BP0872 or BP2321
   Note: MetaNetX (MNX) Equation: MNXR69649

96. Phosphatidylethanolamine transport via ABC system (n-C18:1, periplasm)
   ATP [cytosol] + H2O [cytosol] + Phosphatidylethanolamine (dioctadec-11-enoyl, n-C18:1) [cytosol] -> ADP [cytosol] + Phosphate [cytosol] + H+ [cytosol] + Phosphatidylethanolamine (dioctadec-11-enoyl, n-C18:1) [periplasm]
   Genes: BP0872 or BP2321
   Note: MetaNetX (MNX) Equation: MNXR4148

97. Phosphatidylglycerol transport via ABC system (n-C12:0, periplasm)
   ATP [cytosol] + H2O [cytosol] + Phosphatidylglycerol (didodecanoyl, n-C12:0) [cytosol] -> ADP [cytosol] + Phosphate [cytosol] + H+ [cytosol] + Phosphatidylglycerol (didodecanoyl, n-C12:0) [periplasm]
   Genes: BP0872 or BP2321
   Note: MetaNetX (MNX) Equation: MNXR69665

98. Phosphatidylglycerol transport via ABC system (n-C14:0, periplasm)
   ATP [cytosol] + H2O [cytosol] + Phosphatidylglycerol (ditetradecanoyl, n-C14:0) [cytosol] -> ADP [cytosol] + Phosphate [cytosol] + H+ [cytosol] + Phosphatidylglycerol (ditetradecanoyl, n-C14:0) [periplasm]
   Genes: BP0872 or BP2321
   Note: MetaNetX (MNX) Equation: MNXR69666

99. Phosphatidylglycerol transport via ABC system (n-C14:1, periplasm)
   ATP [cytosol] + H2O [cytosol] + Phosphatidylglycerol (ditetradec-7-enoyl, n-C14:1) [cytosol] -> ADP [cytosol] + Phosphate [cytosol] + H+ [cytosol] + Phosphatidylglycerol (ditetradec-7-enoyl, n-C14:1) [periplasm]
   Genes: BP0872 or BP2321
   Note: MetaNetX (MNX) Equation: MNXR4178

100. Phosphatidylglycerol transport via ABC system (n-C16:0, periplasm)
   ATP [cytosol] + H2O [cytosol] + Phosphatidylglycerol (dihexadecanoyl, n-C16:0) [cytosol] -> ADP [cytosol] + Phosphate [cytosol] + H+ [cytosol] + Phosphatidylglycerol (dihexadecanoyl, n-C16:0) [periplasm]
   Genes: BP0872 or BP2321
   Note: MetaNetX (MNX) Equation: MNXR69667

101. Phosphatidylglycerol transport via ABC system (n-C16:1, periplasm)
   ATP [cytosol] + H2O [cytosol] + Phosphatidylglycerol (dihexadec-9-enoyl, n-C16:1) [cytosol] -> ADP [cytosol] + Phosphate [cytosol] + H+ [cytosol] + Phosphatidylglycerol (dihexadec-9-enoyl, n-C16:1) [periplasm]
   Genes: BP0872 or BP2321
   Note: MetaNetX (MNX) Equation: MNXR69668

102. Phosphatidylglycerol transport via ABC system (n-C18:0, periplasm)
   ATP [cytosol] + H2O [cytosol] + Phosphatidylglycerol (dioctadecanoyl, n-C18:0) [cytosol] -> ADP [cytosol] + Phosphate [cytosol] + H+ [cytosol] + Phosphatidylglycerol (dioctadecanoyl, n-C18:0) [periplasm]
   Genes: BP0872 or BP2321
   Note: MetaNetX (MNX) Equation: MNXR69669

103. Phosphatidylglycerol transport via ABC system (n-C18:1, periplasm)
   ATP [cytosol] + H2O [cytosol] + Phosphatidylglycerol (dioctadec-11-enoyl, n-C18:1) [cytosol] -> ADP [cytosol] + Phosphate [cytosol] + H+ [cytosol] + Phosphatidylglycerol (dioctadec-11-enoyl, n-C18:1) [periplasm]
   Genes: BP0872 or BP2321
   Note: MetaNetX (MNX) Equation: MNXR69670

104. Phosphatidylglycerophosphate transport via ABC system (n-C12:0, periplasm)
   ATP [cytosol] + H2O [cytosol] + Phosphatidylglycerophosphate (didodecanoyl, n-C12:0) [cytosol] -> ADP [cytosol] + Phosphate [cytosol] + H+ [cytosol] + Phosphatidylglycerophosphate (didodecanoyl, n-C12:0) [periplasm]
   Genes: BP0872 or BP2321
   Note: MetaNetX (MNX) Equation: MNXR69673

105. Phosphatidylglycerophosphate transport via ABC system (n-C14:0, periplasm)
   ATP [cytosol] + H2O [cytosol] + Phosphatidylglycerophosphate (ditetradecanoyl, n-C14:0) [cytosol] -> ADP [cytosol] + Phosphate [cytosol] + H+ [cytosol] + Phosphatidylglycerophosphate (ditetradecanoyl, n-C14:0) [periplasm]
   Genes: BP0872 or BP2321
   Note: MetaNetX (MNX) Equation: MNXR4198

106. Phosphatidylglycerophosphate transport via ABC system (n-C14:1, periplasm)
   ATP [cytosol] + H2O [cytosol] + Phosphatidylglycerophosphate (ditetradec-7-enoyl, n-C14:1) [cytosol] -> ADP [cytosol] + Phosphate [cytosol] + H+ [cytosol] + Phosphatidylglycerophosphate (ditetradec-7-enoyl, n-C14:1) [periplasm]
   Genes: BP0872 or BP2321
   Note: MetaNetX (MNX) Equation: MNXR4199

107. Phosphatidylglycerophosphate transport via ABC system (n-C16:0, periplasm)
   ATP [cytosol] + H2O [cytosol] + Phosphatidylglycerophosphate (dihexadecanoyl, n-C16:0) [cytosol] -> ADP [cytosol] + Phosphate [cytosol] + H+ [cytosol] + Phosphatidylglycerophosphate (dihexadecanoyl, n-C16:0) [periplasm]
   Genes: BP0872 or BP2321
   Note: MetaNetX (MNX) Equation: MNXR69676

108. Phosphatidylglycerophosphate transport via ABC system (n-C16:1, periplasm)
   ATP [cytosol] + H2O [cytosol] + Phosphatidylglycerophosphate (dihexadec-9-enoyl, n-C16:1) [cytosol] -> ADP [cytosol] + Phosphate [cytosol] + H+ [cytosol] + Phosphatidylglycerophosphate (dihexadec-9-enoyl, n-C16:1) [periplasm]
   Genes: BP0872 or BP2321
   Note: MetaNetX (MNX) Equation: MNXR69677

109. Phosphatidylglycerophosphate transport via ABC system (n-C18:0, periplasm)
   ATP [cytosol] + H2O [cytosol] + Phosphatidylglycerophosphate (dioctadecanoyl, n-C18:0) [cytosol] -> ADP [cytosol] + Phosphate [cytosol] + H+ [cytosol] + Phosphatidylglycerophosphate (dioctadecanoyl, n-C18:0) [periplasm]
   Genes: BP0872 or BP2321
   Note: MetaNetX (MNX) Equation: MNXR69678

110. Phosphatidylglycerophosphate transport via ABC system (n-C18:1, periplasm)
   ATP [cytosol] + H2O [cytosol] + Phosphatidylglycerophosphate (dioctadec-11-enoyl, n-C18:1) [cytosol] -> ADP [cytosol] + Phosphate [cytosol] + H+ [cytosol] + Phosphatidylglycerophosphate (dioctadec-11-enoyl, n-C18:1) [periplasm]
   Genes: BP0872 or BP2321
   Note: MetaNetX (MNX) Equation: MNXR69679

111. Protoheme transport via ABC system (periplasm), EC 3.6.3.41
   ATP [cytosol] + H2O [cytosol] + Protoheme [cytosol] -> ADP [cytosol] + Phosphate [cytosol] + H+ [cytosol] + Protoheme [periplasm]
   Genes: BP1046 and BP1047 and BP1049
   Note: MetaNetX (MNX) Equation: MNXR76153
BioCyc: META:TRANS-RXN0-162

112. Phosphate transport in via three Na+ symporter (periplasm)
   Phosphate [periplasm] + 3 Sodium [periplasm] -> Phosphate [cytosol] + 3 Sodium [cytosol]
   Genes: BP1257
   Note: MetaNetX (MNX) Equation: MNXR4297

113. H+/Propionate symporter (periplasm)
   H+ [periplasm] + Propionate (n-C3:0) [periplasm] -> H+ [cytosol] + Propionate (n-C3:0) [cytosol]
   Genes: BP2478
   Note: MetaNetX (MNX) Equation: MNXR27810

114. Na+/Propionate symporter (periplasm)
   Sodium [periplasm] + Propionate (n-C3:0) [periplasm] -> Sodium [cytosol] + Propionate (n-C3:0) [cytosol]
   Genes: BP2478
   Note: MetaNetX (MNX) Equation: MNXR4379

115. L-proline transport via ABC system (periplasm)
   ATP [cytosol] + H2O [cytosol] + L-Proline [periplasm] -> ADP [cytosol] + Phosphate [cytosol] + H+ [cytosol] + L-Proline [cytosol]
   Genes: BP2056 or (BP2056 and BP2057) or (BP3572 and BP3757) or (BP0302 and BP3431 and BP3577) or (BP3828 and BP3829 and BP3830 and BP3831)
   Note: RHEA: 29815;29816;29817;29818
MetaNetX (MNX) Equation: MNXR4453
BioCyc: META:ABC-26-RXN

116. L-proline reversible transport via proton symport (periplasm)
   H+ [periplasm] + L-Proline [periplasm] <-> H+ [cytosol] + L-Proline [cytosol]
   Genes: BP2549
   Note: RHEA: 28963;28964;28965;28966
MetaNetX (MNX) Equation: MNXR4454
BioCyc: META:TRANS-RXN-29

117. L-Prolinylglycine (Pro-Gly) transport via ABC system (periplasm)
   ATP [cytosol] + H2O [cytosol] + L-Prolinylglycine [periplasm] -> ADP [cytosol] + Phosphate [cytosol] + H+ [cytosol] + L-Prolinylglycine [cytosol]
   Genes: (BP2293 and BP2294) or (BP2293 and BP2691 and BP3858) or (BP2293 and BP3458 and BP3858) or (BP2293 and BP2691 and BP3858 and BP3860)
   Note: MetaNetX (MNX) Equation: MNXR69791

118. Putrescine transport via ABC system (periplasm), EC 3.6.3.31
   ATP [cytosol] + H2O [cytosol] + Putrescine [periplasm] -> ADP [cytosol] + Phosphate [cytosol] + H+ [cytosol] + Putrescine [cytosol]
   Genes: BP0126 or BP1930 or BP2551 or (BP0126 and BP1930) or (BP0128 and BP1457) or (BP0128 and BP2277) or (BP1457 and BP2274) or (BP0126 and BP0128 and BP1457) or (BP1926 and BP1928 and BP1929 and BP2551) or (BP2305 and BP2345 and BP2346 and BP2347) or (BP2345 and BP2346 and BP2347 and BP2348)
   Note: RHEA: 29995;29996;29997;29998
MetaNetX (MNX) Equation: MNXR4519
BioCyc: META:ABC-25-RXN

119. Pyruvate transport via sodium symport
   Sodium [periplasm] + Pyruvate [periplasm] -> Pyruvate [cytosol] + Sodium [cytosol]
   Genes: BP2478
   Note: MetaNetX (MNX) Equation: MNXR84090

120. Salmochelin S4 transport via ABC system periplasm
   ATP [cytosol] + H2O [cytosol] + Salmochelin-S4 [cytosol] -> ADP [cytosol] + Phosphate [cytosol] + H+ [cytosol] + Salmochelin-S4 [periplasm]
   Genes: BP2138
   Note: MetaNetX (MNX) Equation: MNXR84166

121. L-serine reversible transport via proton symport (periplasm)
   H+ [periplasm] + L-Serine [periplasm] <-> H+ [cytosol] + L-Serine [cytosol]
   Note: MetaNetX (MNX) Equation: MNXR4822
BioCyc: META:TRANS-RXN-71

122. Shikimate transport in via proton symport (periplasm)
   H+ [periplasm] + Shikimate [periplasm] -> H+ [cytosol] + Shikimate [cytosol]
   Genes: BP3062
   Note: MetaNetX (MNX) Equation: MNXR4852
BioCyc: META:TRANS-RXN-27

123. Sulfite transport via ABC system (periplasm)
   ATP [cytosol] + H2O [cytosol] + Sulfite [periplasm] -> ADP [cytosol] + Phosphate [cytosol] + H+ [cytosol] + Sulfite [cytosol]
   Genes: BP0966 and BP0969
   Note: MetaNetX (MNX) Equation: MNXR84202

124. L-threonine transport via ABC system (periplasm)
   ATP [cytosol] + H2O [cytosol] + L-Threonine [periplasm] -> ADP [cytosol] + Phosphate [cytosol] + H+ [cytosol] + L-Threonine [cytosol]
   Genes: (BP1273 and BP1274 and BP1285) or (BP1273 and BP1274 and BP1276 and BP1285) or (BP1273 and BP1274 and BP1275 and BP1276 and BP1285)
   Note: MetaNetX (MNX) Equation: MNXR5066

125. Uracil transport in via proton symport (periplasm)
   H+ [periplasm] + Uracil [periplasm] -> H+ [cytosol] + Uracil [cytosol]
   Genes: BP2269
   Note: MetaNetX (MNX) Equation: MNXR5294
BioCyc: META:TRANS-RXN-132

126. Urea transport via facilitate diffusion (periplasm)
   Urea [periplasm] <-> Urea [cytosol]
   Note: MetaNetX (MNX) Equation: MNXR5300
BioCyc: META:TRANS-RXN0-460

127. L-valine transport via ABC system (periplasm)
   ATP [cytosol] + H2O [cytosol] + L-Valine [periplasm] -> ADP [cytosol] + Phosphate [cytosol] + H+ [cytosol] + L-Valine [cytosol]
   Genes: (BP1273 and BP1274 and BP1285) or (BP1273 and BP1274 and BP1276 and BP1285) or (BP2745 and BP2746 and BP2747 and BP3718) or (BP3828 and BP3829 and BP3830 and BP3831) or (BP1273 and BP1274 and BP1275 and BP1276 and BP1285) or (BP2089 and BP2090 and BP2743 and BP2744 and BP3719)
   Note: RHEA: 29803;29804;29805;29806
MetaNetX (MNX) Equation: MNXR5322
BioCyc: META:ABC-36-RXN

128. Vanillateproton symport transport
   H+ [periplasm] + Vanillate [periplasm] <-> H+ [cytosol] + Vanillate [cytosol]
   Note: MetaNetX (MNX) Equation: MNXR5326

129. L-xylulose transport in via proton symport (periplasm)
   H+ [periplasm] + L-Xylulose [periplasm] -> H+ [cytosol] + L-Xylulose [cytosol]
   Genes: BP1919 or BP2354 or (BP1864 and BP2354) or (BP1864 and BP2354 and BP2669)
   Note: MetaNetX (MNX) Equation: MNXR70078

130. Zinc transport out via antiport (periplasm)
   H+ [periplasm] + Potassium [periplasm] + Zinc [cytosol] -> H+ [cytosol] + Potassium [cytosol] + Zinc [periplasm]
   Genes: BP0828
   Note: MetaNetX (MNX) Equation: MNXR27629

131. L-arabinose transport via proton symport (periplasm)
   H+ [periplasm] + L-Arabinose [periplasm] <-> H+ [cytosol] + L-Arabinose [cytosol]
   Note: MetaNetX (MNX) Equation: MNXR775

132. L-arabinose transport via proton antiport (periplasm)
   H+ [periplasm] + L-Arabinose [cytosol] -> H+ [cytosol] + L-Arabinose [periplasm]
   Genes: BP0290
   Note: MetaNetX (MNX) Equation: MNXR775

133. L-arginine transport via ABC system (periplasm), EC 3.6.3.21
   ATP [cytosol] + H2O [cytosol] + L-Arginine [periplasm] -> ADP [cytosol] + Phosphate [cytosol] + H+ [cytosol] + L-Arginine [cytosol]
   Genes: BP1532 or BP1852 or (BP1507 and BP1510) or (BP1852 and BP2178) or (BP3828 and BP3829 and BP3830 and BP3831)
   Note: RHEA: 29879;29880;29881;29882
MetaNetX (MNX) Equation: MNXR785
BioCyc: META:ABC-4-RXN

134. L-arginine transport out via proton antiport (cytoplasm to periplasm)
   H+ [periplasm] + L-Arginine [cytosol] -> H+ [cytosol] + L-Arginine [periplasm]
   Genes: BP0564
   Note: MetaNetX (MNX) Equation: MNXR786

135. L-cysteine export via ABC system (cytoplasm to periplasm), EC 3.6.3.21
   ATP [cytosol] + H2O [cytosol] + L-Cysteine [cytosol] -> ADP [cytosol] + Phosphate [cytosol] + H+ [cytosol] + L-Cysteine [periplasm]
   Genes: BP0262 and BP0263
   Note: RHEA: 29783;29784;29785;29786
MetaNetX (MNX) Equation: MNXR1366
BioCyc: META:RXN0-3;META:TRANS-RXN-265

136. L-cysteine uptake via ABC system (periplasm), EC 3.6.3.21
   ATP [cytosol] + H2O [cytosol] + L-Cysteine [periplasm] -> ADP [cytosol] + Phosphate [cytosol] + H+ [cytosol] + L-Cysteine [cytosol]
   Genes: BP1363 and BP1510 and BP1532
   Note: RHEA: 29783;29784;29785;29786
MetaNetX (MNX) Equation: MNXR1366
BioCyc: META:RXN0-3;META:TRANS-RXN-265

137. L-cysteine export via facilitated transport
   L-Cysteine [cytosol] -> L-Cysteine [periplasm]
   Genes: BP0394 or BP2026 or BP3797
   Note: MetaNetX (MNX) Equation: MNXR1369
BioCyc: META:RXN0-1924

138. D-arabinose transport via proton symport (periplasm)
   H+ [periplasm] + D Arabinose [periplasm] -> H+ [cytosol] + D Arabinose [cytosol]
   Note: MetaNetX (MNX) Equation: MNXR29522

139. D-arabinose transport via proton antiport (periplasm)
   H+ [periplasm] + D Arabinose [cytosol] -> H+ [cytosol] + D Arabinose [periplasm]
   Genes: BP0290 or BP2590
   Note: MetaNetX (MNX) Equation: MNXR29522

140. Iron (II) transport via ABC system (GTP) (periplasm)
   H2O [cytosol] + GTP [cytosol] + Fe2+ [periplasm] -> Phosphate [cytosol] + H+ [cytosol] + GDP [cytosol] + Fe2+ [cytosol]
   Genes: BP2430
   Note: MetaNetX (MNX) Equation: MNXR82823

141. Iron(II) transport out via antiport (periplasm)
   H+ [periplasm] + Fe2+ [cytosol] + Potassium [periplasm] -> H+ [cytosol] + Potassium [cytosol] + Fe2+ [periplasm]
   Genes: BP0828
   Note: MetaNetX (MNX) Equation: MNXR82825

142. Glutathione export via ABC system (cytoplasm to periplasm)
   ATP [cytosol] + H2O [cytosol] + Reduced glutathione [cytosol] -> ADP [cytosol] + Phosphate [cytosol] + H+ [cytosol] + Reduced glutathione [periplasm]
   Genes: BP0262 and BP0263
   Note: MetaNetX (MNX) Equation: MNXR83074

143. Reduced glutathione via ABC system (periplasm)
   ATP [cytosol] + H2O [cytosol] + Reduced glutathione [periplasm] -> ADP [cytosol] + Phosphate [cytosol] + H+ [cytosol] + Reduced glutathione [cytosol]
   Genes: (BP2394 and BP2395 and BP2397) or (BP2395 and BP2396 and BP2397) or (BP2394 and BP2395 and BP2396 and BP2397)
   Note: MetaNetX (MNX) Equation: MNXR83074

144. L-lysine transport via ABC system (periplasm), EC 3.6.3.21
   ATP [cytosol] + H2O [cytosol] + L-Lysine [periplasm] -> ADP [cytosol] + Phosphate [cytosol] + H+ [cytosol] + L-Lysine [cytosol]
   Genes: BP1534 or (BP1507 and BP1510)
   Note: RHEA: 29887;29888;29889;29890
MetaNetX (MNX) Equation: MNXR3354
BioCyc: META:ABC-3-RXN

145. L-lysine transport out via proton antiport (cytoplasm to periplasm)
   H+ [periplasm] + L-Lysine [cytosol] -> H+ [cytosol] + L-Lysine [periplasm]
   Genes: BP0564 or BP2597
   Note: RHEA: 28911;28912;28913;28914
MetaNetX (MNX) Equation: MNXR3355
BioCyc: META:TRANS-RXN-58

146. Melibiose transport in via symport (periplasm)
   H+ [periplasm] + Melibiose [periplasm] -> H+ [cytosol] + Melibiose [cytosol]
   Note: MetaNetX (MNX) Equation: MNXR3479
BioCyc: META:TRANS-RXN-94

147. Melibiose transport in via antiport (periplasm)
   H+ [periplasm] + Melibiose [cytosol] -> H+ [cytosol] + Melibiose [periplasm]
   Genes: BP0290
   Note: MetaNetX (MNX) Equation: MNXR3479
BioCyc: META:TRANS-RXN-94

148. Spermidine transport via ABC system (periplasm), EC 3.6.3.31
   ATP [cytosol] + H2O [cytosol] + Spermidine [periplasm] -> ADP [cytosol] + Phosphate [cytosol] + H+ [cytosol] + Spermidine [cytosol]
   Genes: BP0126 or BP1930 or (BP0126 and BP1930) or (BP0128 and BP1457) or (BP0128 and BP2277) or (BP1457 and BP2274) or (BP0126 and BP0128 and BP1457) or (BP1926 and BP1928 and BP1929 and BP2551)
   Note: RHEA: 29999;30000;30001;30002
MetaNetX (MNX) Equation: MNXR4889
BioCyc: META:ABC-24-RXN

149. Spermidine transport out via proton antiport (periplasm)
   H+ [periplasm] + Spermidine [cytosol] -> H+ [cytosol] + Spermidine [periplasm]
   Genes: BP2476
   Note: RHEA: 28735;28736;28737;28738
MetaNetX (MNX) Equation: MNXR4890
BioCyc: META:TRANS-RXN0-266